Gut microbiome atlas model msp_0108: Benzoate degradation
Organism: Enterobacter hormaechei (metagenomic species pangenome msp_0108)
3 reactions.
The model file names no subsystems; reactions are grouped by the subsystem or pathway that their identifiers have in BiGG, VMH, KEGG or MetaCyc, so a group may be only a fragment of its pathway.

1. (S)-3-Hydroxybutanoyl-CoA:NADP+ oxidoreductase (rxn01452), EC 1.1.1.157
   NADPH + H+ + Acetoacetyl-CoA => NADP + (S)-3-Hydroxybutyryl-CoA  (cytosol)

2. 4-Carboxymuconolactone carboxy-lyase (rxn02483), EC 4.1.1.44
   H+ + 4-Carboxymuconolactone <=> CO2 + 3-oxoadipate-enol-lactone  (cytosol)

3. rxn03864, EC 1.1.1.-
   NADH + H+ + 2-Oxocyclohexane-1-carbonyl-CoA => NAD + 2-Hydroxycyclohexane-1-carboxyl-CoA  (cytosol)